Generated by homology with MetaCyc database (JunGeng/Microbiota-D3): inosine-5'-phosphate biosynthesis I
Organism: Veillonella parvula DSM 2008
4 reactions and 3 genes.

1. inosine monophosphate cyclohydrolase;IMP cyclohydrolase (IMPCYCLOHYDROLASE-RXN), EC 3.5.4.10
   IMP + H2O ⇌ 5-formamido-1-(5-phospho-D-ribosyl)-imidazole-4-carboxamide  (system)
   Genes: purH [WP_012863933.1]
   Rhea 18448; KEGG R01127

2. phosphoribosylaminoimidazolecarboxamide formyltransferase;AICAR transformylase;aminoimidazole carboxamide ribonucleotide formyltransferase (AICARTRANSFORM-RXN), EC 2.1.2.3
   5-amino-1-(5-phospho-D-ribosyl)imidazole-4-carboxamide + FORMYL-THF-GLU-N ⇌ 5-formamido-1-(5-phospho-D-ribosyl)-imidazole-4-carboxamide + H4PteGlun  (system)
   Genes: purH [WP_012863933.1]
   Rhea 22195; KEGG R04560

3. phosphoribosylaminoimidazole-succinocarboxamide synthase;phosphoribosylamidoimidazole-succinocarboxamide synthetase (SAICARSYN-RXN), EC 6.3.2.6
   ATP + L-aspartate + 5-amino-1-(5-phospho-D-ribosyl)imidazole-4-carboxylate → ADP + 5'-phosphoribosyl-4-(N-succinocarboxamide)-5-aminoimidazole + H+ + phosphate  (system)
   Genes: purC [WP_008715457.1]
   Rhea 22628; KEGG R04591

4. adenylosuccinate lyase;SAICAR lyase;5'-phosphoribosyl-4-(N-succinocarboxamide)-5-aminoimidazole lyase (AICARSYN-RXN), EC 4.3.2.2
   5'-phosphoribosyl-4-(N-succinocarboxamide)-5-aminoimidazole ⇌ 5-amino-1-(5-phospho-D-ribosyl)imidazole-4-carboxamide + fumarate  (system)
   Genes: purB [WP_004694564.1]
   Rhea 23923; KEGG R04559

Genes: purH, purB, purC